Phenylalanine, tyrosine and tryptophan biosynthesis in Campylobacter fetus subsp. fetus
Subsystem of 32019.101 (emmamglass/PATHGENN), a genome-scale metabolic model of Campylobacter fetus subsp. fetus. It holds 18 reactions and 21 genes.
The model file names no subsystems; reactions are grouped by the subsystem or pathway that their identifiers have in BiGG, VMH, KEGG or MetaCyc, so a group may be only a fragment of its pathway.
Gene identifiers with a prefix, such as pib:BBD41_10825, appear to be sequence matches in KEGG and can belong to other species.

- Pretyrosine + H+ -> L-Phenylalanine + H2O + CO2 in the cytosol. L-Arogenate hydro-lyase (decarboxylating) (EC 4.2.1.51, 4.2.1.91), encoded by pib:BBD41_10825 or sbz:A464_2147 or sfj:SAMEA4384070_4419 or cff:CFF8240_0269 or ful:C4N20_13790.
- Shikimate + NADP <-> NADPH + H+ + 3-Dehydroshikimate in the cytosol. Shikimate 5-Dehydrogenase (EC 1.1.1.25, 1.1.1.282), encoded by cff:CFF8240_1138.
- 5-Dehydroquinate <-> 3-Dehydroshikimate + H2O in the cytosol. 3-DEHYDROQUINATE-DEHYDRATASE-RXN (EC 4.2.1.10), encoded by cff:CFF8240_1505.
- ATP + Shikimate <-> 3-phosphoshikimate + ADP + H+ in the cytosol. ATP:shikimate 3-phosphotransferase (EC 2.7.1.71), encoded by cff:CFF8240_1340.
- Phosphoenolpyruvate + 3-phosphoshikimate -> 5-O--1-Carboxyvinyl-3-phosphoshikimate + Phosphate in the cytosol. 3-Phosphoshikimate 1-Carboxyvinyltransferase (EC 2.5.1.19), encoded by cff:CFF8240_1252.
- 5-O--1-Carboxyvinyl-3-phosphoshikimate -> Phosphate + Chorismate in the cytosol. Chorismate Synthase (EC 4.2.3.5), encoded by cff:CFF8240_1741.
- L-Glutamine + Chorismate -> Anthranilate + Pyruvate + L-Glutamate + H+ in the cytosol. ANS (EC 4.1.3.27), encoded by cff:CFF8240_0351 or mvo:Mvol_0577 or cff:CFF8240_0350.
- Anthranilate + PRPP -> N-5-phosphoribosyl-anthranilate + PPi + H+ in the cytosol. ANPRT (EC 2.4.2.18), encoded by cff:CFF8240_0351 or daa:AKL17_1428.
- N-5-phosphoribosyl-anthranilate <-> 1-(2-carboxyphenylamino)-1-deoxyribulose 5-phosphate in the cytosol. Pra Isomerase (EC 5.3.1.24), encoded by cft:CFF04554_0351.
- 1-(2-carboxyphenylamino)-1-deoxyribulose 5-phosphate + H+ -> H2O + CO2 + Indoleglycerol phosphate in the cytosol. 1-(2-Carboxyphenylamino)-1-deoxy-D-ribulose-5-phosphate (EC 4.1.1.48), encoded by cft:CFF04554_0633.
- Indoleglycerol phosphate <-> indol + Glyceraldehyde3-phosphate in the cytosol. (1S,2R)-1-C-(Indol-3-Yl)Glycerol 3-Phosphate D-Glyceraldehyde-3-Phosphate-Lyase (EC 4.1.2.8, 4.2.1.20), encoded by cff:CFF8240_0353 or cff:CFF8240_0354.
- L-Serine + indol -> L-Tryptophan + H2O in the cytosol. L-Serine hydro-lyase (adding indoleglycerol-phosphate) (EC 4.2.1.122, 4.2.1.20), encoded by cff:CFF8240_0353 or cff:CFF8240_0354.
- NH3 + Chorismate -> H2O + Pyruvate + H+ + Anthranilate in the cytosol. Chorismate Pyruvate-Lyase (Amino-Accepting; Anthranilate-Forming) (EC 4.1.3.27), encoded by cff:CFF8240_0351 or mvo:Mvol_0577 or cff:CFF8240_0350.
- Chorismate -> Prephenate in the cytosol. Chorismate Mutase (EC 5.4.99.5), encoded by cff:CFF8240_0269.
- Prephenate + H+ -> Phenylpyruvate + H2O + CO2 in the cytosol. Prephenate Dehydratase (EC 4.2.1.51, 4.2.1.91), encoded by pib:BBD41_10825 or sbz:A464_2147 or sfj:SAMEA4384070_4419 or cff:CFF8240_0269 or ful:C4N20_13790.
- NAD + Prephenate -> p-hydroxyphenylpyruvate + NADH + CO2 in the cytosol. Prephenate Dehydrogenase (EC 1.3.1.12), encoded by cff:CFF8240_1500.
- H2O + Phosphoenolpyruvate + D-Erythrose4-phosphate -> Phosphate + DAHP in the cytosol. Dahpsyn-Rxn.N (EC 2.5.1.54, 4.1.2.15), encoded by cff:CFF8240_0633.
- DAHP -> Phosphate + 5-Dehydroquinate in the cytosol. 3-Dehydroquinate-Synthase-Rxn.D (EC 4.2.3.4), encoded by cff:CFF8240_0854.

Genes: pib:BBD41_10825, sbz:A464_2147, sfj:SAMEA4384070_4419, cff:CFF8240_0269, ful:C4N20_13790, cff:CFF8240_1505, cff:CFF8240_0854, cff:CFF8240_1138, cff:CFF8240_0351, mvo:Mvol_0577, cff:CFF8240_0350, daa:AKL17_1428, cff:CFF8240_1340, cff:CFF8240_1500, cff:CFF8240_0353, cff:CFF8240_0354, cft:CFF04554_0633, cff:CFF8240_1252, cff:CFF8240_1741, cff:CFF8240_0633, cft:CFF04554_0351